One subsystem of AGORA2 Salmonella enterica subsp enterica serovar Agona str 37 F 02, a genome-scale metabolic model of Salmonella enterica subsp enterica serovar Agona str 37 F 02, version 2.01: 35 reactions and 39 genes.

reaction | equation | compartment | EC | gene rule | PMID
acyl-CoA dehydrogenase (Isobutiryl-CoA) | 2 isobutyryl-CoA(4-) + O2 => 2 2-Methylprop-2-enoyl-CoA + 2 H2O | cytosol | 1.3.8.1 | SA37_RS24475 | -
(2S)-alpha-Leucine 2,3-aminomutase | L-leucine <=> (3R)-beta-Leucine | cytosol | - | SA37_RS20815 | -
dihydroxy-acid dehydratase (2,3-dihydroxy-3-methylbutanoate) | (R)-2,3-Dihydroxy-3-methylbutanoate => 3-methyl-2-oxobutanoate + H2O | cytosol | 4.2.1.9 | 1265651.3.3714.peg | -
3-methyl-2-oxobutanoate synthase | 3-Carboxy-3-hydroxy-4-methylpentanoate + CoA + H+ <=> 3-methyl-2-oxobutanoate + Acetyl-CoA + H2O | cytosol | 2.3.3.13, 4.1.3.12 | 1265651.3.248.peg | -
Valine Transaminase | 2-Oxoglutarate + L-valine <=> 3-methyl-2-oxobutanoate + L-glutamate | cytosol | 2.6.1.42, 2.6.1.6 | 1265651.3.3713_18.peg | -
Valine-pyruvate aminotransferase, reversible | Pyruvate + L-valine <=> 3-methyl-2-oxobutanoate + L-alanine | cytosol | 2.6.1.66 | 1265651.3.2928.peg | -
Isoleucine Transaminase | 2-Oxoglutarate + L-isoleucine <=> 3-methyl-2-oxopentanoate + L-glutamate | cytosol | 2.6.1.42 | 1265651.3.3713_18.peg | -
2-oxoisovalerate dehydrogenase (acylating; 3-methyl-2-oxopentanoate) | 3-methyl-2-oxopentanoate + CoA + NAD+ => 2-methylbutanoyl-CoA(4-) + CO2 + NADH | cytosol | 1.2.1.25 | - | -
(S)-2-methylbutanoyl-CoA:oxygen 2,3-oxidoreductase | 2 2-methylbutanoyl-CoA(4-) + O2 => 2 2-methylcrotonoyl-CoA(4-) + 2 H2O | cytosol | 1.3.8.1 | SA37_RS24475 | -
Leucine Transaminase | 2-Oxoglutarate + L-leucine <=> 4-methyl-2-oxopentanoate + L-glutamate | cytosol | 2.6.1.42, 2.6.1.6, 2.6.1.67 | 1265651.3.3713_18.peg | -
2-oxoisovalerate dehydrogenase (acylating; 4-methyl-2-oxopentaoate) | 4-methyl-2-oxopentanoate + CoA + NAD+ <=> CO2 + Isovaleryl-CoA + NADH | cytosol | 1.2.1.25 | - | -
3 hydroxyisobutyrate dehydrogenase | 3-hydroxy-2-methylpropanoate + NAD+ => 2-methyl-3-oxopropanoate + H+ + NADH | cytosol | 1.1.1.31 | SA37_RS23780 or SA37_RS18870 | -
methylmalonate-semialdehyde dehydrogenase | 2-methyl-3-oxopropanoate + CoA + NAD+ => CO2 + NADH + Propanoyl-CoA | cytosol | 1.2.1.27 | SA37_RS25435 | -
(2R,3S)-3-methylmalate:NAD+ oxidoreductase | D-erythro-3-Methylmalate + NAD+ => 2-Oxobutanoate + CO2 + NADH | cytosol | - | 1265651.3.247.peg | -
(S)-2-Aceto-2-hydroxybutanoate pyruvate-lyase (carboxylating) | 2-Oxobutanoate + Hydroxy ethyl Thiamin diphosphate <=> (S)-2-Aceto-2-hydroxybutanoate + Thiamine diphosphate | cytosol | 2.2.1.6 | 1265651.3.250_6.peg or 1265651.3.251_7.peg or 1265651.3.3416_7.peg or 1265651.3.3417_6.peg or 1265651.3.3711_6.peg or 1265651.3.3712_7.peg | -
(S)-2-Aceto-2-hydroxybutanoate isomerase | (S)-2-Aceto-2-hydroxybutanoate <=> (R)-3-Hydroxy-3-methyl-2-oxopentanoate | cytosol | 1.1.1.86, 5.4.99.3 | (WP_000024941.1 or SA37_RS23450) or (WP_000024941.1 or SA37_RS23450) | -
(R)-2,3-Dihydroxy-3-methylpentanoate:NADP+ oxidoreductase | (R)-2,3-Dihydroxy-3-methylpentanoate + NADP+ <=> (R)-3-Hydroxy-3-methyl-2-oxopentanoate + H+ + NADPH | cytosol | 1.1.1.86 | (WP_000024941.1 or SA37_RS23450) or (WP_000024941.1 or SA37_RS23450) | -
ketol-acid reductoisomerase (2-Acetolactate) | (S)-2-Aceto-2-hydroxybutanoate + H+ + NADPH <=> (R)-2,3-Dihydroxy-3-methylpentanoate + NADP+ | cytosol | 1.1.1.86 | 1265651.3.3719.peg | -
Dihydroxy-acid dehydratase (2,3-dihydroxy-3-methylpentanoate) | (R)-2,3-Dihydroxy-3-methylpentanoate => 3-methyl-2-oxopentanoate + H2O | cytosol | 4.2.1.9 | 1265651.3.3714.peg | -
pyruvatethiamin diphosphate acetaldehydetransferase | H+ + Pyruvate + Thiamine diphosphate => CO2 + Hydroxy ethyl Thiamin diphosphate | cytosol | 2.2.1.6 | SA37_RS18955 or ((SA37_RS23415 or WP_001563086.1 or SA37_RS22145 or SA37_RS07900) and (SA37_RS22150 or SA37_RS23410 or SA37_RS07895)) or SA37_RS08085 or WP_000168438.1 or SA37_RS18955 | -
2-Acetolactate pyruvate-lyase (carboxylating) | (S)-2-Acetolactate + Thiamine diphosphate <=> Hydroxy ethyl Thiamin diphosphate + Pyruvate | cytosol | 2.2.1.6 | 1265651.3.250_6.peg or 1265651.3.251_7.peg or 1265651.3.3416_7.peg or 1265651.3.3417_6.peg or 1265651.3.3711_6.peg or 1265651.3.3712_7.peg | -
acetolactate synthase | H+ + 2 Pyruvate => (S)-2-Acetolactate + CO2 | cytosol | 2.2.1.6 | WP_000168438.1 | -
(S)-2-Acetolactate isomerase | (S)-2-Acetolactate <=> 2-Oxo-3-hydroxyisovalerate | cytosol | 5.4.99.3, 1.1.1.86 | 1265651.3.3719.peg | -
ketol-acid reductoisomerase (2,3-dihydroxy-3-methylbutanoate) | (R)-2,3-Dihydroxy-3-methylbutanoate + NADP+ <=> 2-Oxo-3-hydroxyisovalerate + H+ + NADPH | cytosol | 1.1.1.86 | 1265651.3.3719.peg | -
ketol-acid reductoisomerase (2,3-dihydroxy-3-methylbutanoate) | (R)-2,3-Dihydroxy-3-methylbutanoate + NADP+ <=> (S)-2-Acetolactate + H+ + NADPH | cytosol | 1.1.1.86 | 1265651.3.3719.peg | -
Lipoamide synthase | S-Acetyldihydrolipoamide + Thiamine diphosphate => Hydroxy ethyl Thiamin diphosphate + lipoamide | cytosol | 1.2.4.1 | SA37_RS08085 | -
3-isopropylmalate dehydrogenase (EC 1.1.1.85) | 3-Carboxy-2-hydroxy-4-methylpentanoate + NAD+ <=> 3-Carboxy-4-methyl-2-oxopentanoate + H+ + NADH | cytosol | 1.1.1.85 | 1265651.3.247.peg | -
2-Oxo-4-methyl-3-carboxypentanoate decarboxylation | 3-Carboxy-4-methyl-2-oxopentanoate + H+ => 4-methyl-2-oxopentanoate + CO2 | cytosol | 1.1.1.85 | - | -
3-isopropylmalate dehydratase | 3-Carboxy-2-hydroxy-4-methylpentanoate <=> 2-Isopropylmaleate + H2O | cytosol | 4.2.1.33 | 1265651.3.1946_16.peg or 1265651.3.1947_15.peg or 1265651.3.245_16.peg or 1265651.3.246_15.peg | -
2-isopropylmalate hydratase | 2-Isopropylmaleate + H2O <=> 3-Carboxy-3-hydroxy-4-methylpentanoate | cytosol | 4.2.1.33 | 1265651.3.1946_16.peg or 1265651.3.1947_15.peg or 1265651.3.245_16.peg or 1265651.3.246_15.peg | -
2-Methylacetyl-CoA thiolase | 2-methylacetoacetyl-CoA(4-) + CoA => Acetyl-CoA + Propanoyl-CoA | cytosol | 2.3.1.16 | SA37_RS23775 or WP_001248128.1 or WP_000438781.1 or SA37_RS18875 | -
(2R,3S)-2-methylmalyl-CoA hydro-lyase (2-methylfumaryl-CoA-forming) | L-erythro-3-Methylmalyl-CoA <=> H2O + H+ + Mesaconyl-CoA | cytosol | - | SA37_RS23780 or SA37_RS18870 | -
methylmalonate-semialdehyde dehydrogenase (propanol) | CoA + NAD+ + Propanal => H+ + NADH + Propanoyl-CoA | cytosol | 1.2.1.27 | SA37_RS18250 | -
methylmalonate-semialdehyde dehydrogenase (malonic semialdehyde) | CoA + 3-oxopropanoate + NAD+ => Acetyl-CoA + CO2 + NADH | cytosol | 1.2.1.27 | SA37_RS25435 | -
L-Valine carboxy-lyase | H+ + L-valine <=> CO2 + Isobutylamine | cytosol | - | WP_000992186.1 | -

Genes: WP_000024941.1, SA37_RS23450, 1265651.3.248.peg, 1265651.3.250_6.peg, 1265651.3.251_7.peg, 1265651.3.3416_7.peg, 1265651.3.3417_6.peg, 1265651.3.3711_6.peg, 1265651.3.3712_7.peg, WP_000168438.1, SA37_RS18955, SA37_RS23415, WP_001563086.1, SA37_RS22145, SA37_RS07900, SA37_RS22150, SA37_RS23410, SA37_RS07895, SA37_RS08085, SA37_RS24475, 1265651.3.3719.peg, SA37_RS20815, 1265651.3.3714.peg, SA37_RS23780, SA37_RS18870, 1265651.3.3713_18.peg, 1265651.3.247.peg, 1265651.3.1946_16.peg, 1265651.3.1947_15.peg, 1265651.3.245_16.peg, 1265651.3.246_15.peg, SA37_RS23775, WP_001248128.1, WP_000438781.1, SA37_RS18875, SA37_RS25435, SA37_RS18250, WP_000992186.1, 1265651.3.2928.peg

Subsystem: Valine, leucine, and isoleucine metabolism